Organism: Saccharomyces cerevisiae
Category: Metabolic

Reactions:
1. Hydrogen Ion + Glycerone phosphate + NADPH => NADP + Glycerol 3-phosphate
2. (2E)-Hexadecenoyl-CoA + Glycerol 3-phosphate => Coenzyme A + 1-palmitoylglycerol 3-phosphate; catalysed by Glycerol-3-phosphate O-acyltransferase (GPT2, SCT1)
3. Palmityl-CoA + 1-palmitoylglycerol 3-phosphate => Coenzyme A + PA(10:0/15:0); catalysed by oleoyl-CoA: lysophosphatidate acyltransferase (LOA1, ALE1, TGL4, SLC1, TGL5)
4. Transport: PA(10:0/15:0) [Endoplasmic Reticulum] => PA(10:0/15:0) [Mitochondrial Outer Membrane]; transporter: ERMES COMPLEX (MMM1, MDM12, MDM10, MDM34)
5. Transport: PA(10:0/15:0) [Mitochondrial Outer Membrane] => PA(10:0/15:0) [Inner Membrane]; transporter: Ups1/Mdm35p heterodimer (UPS1, MDM35)
6. PA(10:0/15:0) + Cytidine triphosphate + Hydrogen Ion => CDP-DG(10:0/15:0) + Pyrophosphate; catalysed by Phosphatidate cytidylyltransferase (CDS1, TAM41); EC 2.7.7.41
7. CDP-DG(10:0/15:0) + Glycerol 3-phosphate => Cytidine monophosphate + PGP(16:0/16:0) + Hydrogen Ion; catalysed by CDP-diacylglycerol--glycerol-3-phosphate 3-phosphatidyltransferase (PGS1); EC 2.7.8.5
8. Water + PGP(16:0/16:0) => PG(16:0/16:0) + Phosphate; catalysed by Phosphatidylglycerophosphatase GEP4, mitochondrial (GEP4); EC 3.1.3.27
9. PG(16:0/16:0) + CDP-DG(15:1(11Z)/30:0) => Cytidine monophosphate + Hydrogen Ion + CL(10:0/15:0/15:1(11Z)/30:0); catalysed by Cardiolipin synthase (CMP-forming) (CRD1); EC 2.7.8.41
10. CL(10:0/15:0/15:1(11Z)/30:0) => CL(10:0/15:0/15:1(11Z)/30:0) (the change is not specified)
11. CL(10:0/15:0/15:1(11Z)/30:0) => 1-MLCL(0:0/16:0/16:0/16:0); catalysed by lipase Cldp1 (CENPK1137D_3078)
12. 1-MLCL(0:0/16:0/16:0/16:0) => 2-MLCL(16:0/16:0/16:0/0:0)
13. 2-MLCL(16:0/16:0/16:0/0:0) => 2-MLCL(16:0/16:0/16:0/0:0) (the change is not specified)
14. 2-MLCL(16:0/16:0/16:0/0:0) => CL(10:0/15:0/15:1(11Z)/30:0); catalysed by transacylase Taz1p (CENPK1137D_1833)

Proteins:
Glycerol-3-phosphate O-acyltransferase 2 (GPT2, P36148); Glycerol-3-phosphate O-acyltransferase 1 (SCT1, P32784); acyl-CoA:lyso-phospholipid acyltransferase (ALE1, Q08548); Probable 1-acyl-sn-glycerol-3-phosphate acyltransferase (SLC1, P33333); Lipase 4 (TGL4, P36165); Lysophosphatidic acid:oleoyl-CoA acyltransferase 1 (LOA1, Q06508); Lipase 5 (TGL5, Q12043); CDP-diacylglycerol--glycerol-3-phosphate 3-phosphatidyltransferase (PGS1, P25578); Phosphatidate cytidylyltransferase, mitochondrial (TAM41, P53230); Phosphatidylglycerophosphatase GEP4, mitochondrial (GEP4, P38812); Protein UPS1, mitochondrial (UPS1, Q05776); Mitochondrial distribution and morphology protein 34 (MDM34, P53083); Phosphatidate cytidylyltransferase (CDS1, P38221); Mitochondrial distribution and morphology protein 35 (MDM35, O60200); Maintenance of mitochondrial morphology protein 1 (MMM1, P41800); Mitochondrial distribution and morphology protein 10 (MDM10, P18409); Mitochondrial distribution and morphology protein 12 (MDM12, Q92328); Cardiolipin synthase (CMP-forming) (CRD1, Q07560); lipase Cldp1 (CENPK1137D_3078, N1P9W4); transacylase Taz1p (CENPK1137D_1833, N1NWI7)

Metabolites:
(2E)-Hexadecenoyl-CoA; 1-MLCL(0:0/16:0/16:0/16:0); 1-palmitoylglycerol 3-phosphate; 2-MLCL(16:0/16:0/16:0/0:0); CDP-DG(10:0/15:0); CDP-DG(15:1(11Z)/30:0); CL(10:0/15:0/15:1(11Z)/30:0); Coenzyme A; Cytidine monophosphate; Cytidine triphosphate; Glycerol 3-phosphate; Glycerone phosphate; Hydrogen Ion; NADP; NADPH; PA(10:0/15:0); PG(16:0/16:0); PGP(16:0/16:0); Palmityl-CoA; Phosphate; Pyrophosphate; Water

Summary:
The biosynthesis of cardiolipin (CL) begins in the endoplasmic reticulum. Glycerone phosphate interacts with an NADPH resulting in the release of NADP and glycerol 3-phosphate. Glycerol 3-phosphate reacts with glycerol-3-phosphate O-acyltransferase resulting in the release of 1-acyl-sn-glycerol 3-phosphate (lysophosphatidic acid or LysoPA). The resulting compound reacts with an acyl-CoA via lysophosphatidate acyltransferase, resulting in the release of a phosphatidic acid (PA or 1,2-diacyl-sn-glycerol 3-phosphate). Phosphatidic acid is transported to the mitochondrial outer membrane. Once in, it gets transported into the mitochondrial inner membrane. The phosphatidic acid reacts with cytidine triphosphate through a phosphatidate cytidyltransferase resulting in the release of a CDP-diacylglycerol (CDP-DG). The resulting compound reacts with a glycerol 3-phosphate through a CDP-diacylglycerol-glycerol-3-phosphate 3-phosphatidyltransferase resulting in the release of cytidine monophosphate and phosphatidylglycerophosphate (PGP). PGP reacts with phosphatidylglycerophosphatase GEP4 resulting in the release of phosphatidylglycerol (PG). PG reacts with a CDP-DG through a cardiolipin synthase resulting in the release of CL and cytidine monophosphate. Cardiolipin remodelling begins with the removal of an acyl chain to form 1-monolysocardiolipin (1-MLCL) via the lipase Cld1p. This is followed by the enzyme Taz1p transferring an acyl chain from a phospholipid (e.g. phosphatidylcholine) to reform cardiolipin.

Pathway: Cardiolipin Biosynthesis CL(10:0/15:0/15:1(11Z)/30:0) (SMP0003987, PW004785)